AGORA 1.03 Staphylococcus arlettae CVD059: Folate metabolism
Organism: Staphylococcus arlettae CVD059
30 reactions and 28 genes.

1. 4-amino-4-deoxychorismate synthase (ADCS), EC 2.6.1.85
   chorismate + L-glutamine -> 4-amino-4-deoxychorismate + L-glutamate(1-)  (cytosol)
   Genes: 1212545.3.peg.113 or 1212545.3.peg.114

2. 4-aminobenzoate synthase (ADCL), EC 4.1.3.38
   4-amino-4-deoxychorismate -> 4-Aminobenzoate + proton + pyruvate  (cytosol)
   Genes: 1212545.3.peg.113 or 1212545.3.peg.114

3. dihydropteroate synthase (DHPS)
   2-Amino-4-hydroxy-6-hydroxymethyl-7,8-dihydropteridine + 4-Aminobenzoate -> Dihydropteroate + Water  (cytosol)
   Genes: g.25560.CDS.1098

4. dihydrofolate synthase (DHFS), EC 6.3.2.12, 6.3.2.17
   ATP + Dihydropteroate + L-glutamate(1-) -> ADP + 7,8-Dihydrofolate + proton + hydrogenphosphate  (cytosol)
   Genes: 1212545.3.peg.1529

5. dihydrofolate reductase (DHFOR2)
   7,8-Dihydrofolate + Nicotinamide adenine dinucleotide phosphate <-> Folate + Nicotinamide adenine dinucleotide phosphate - reduced  (cytosol)
   Genes: g.25560.CDS.1577 or g.25560.CDS.466 or g.25560.CDS.2073 or g.25560.CDS.2236

6. Dihydrofolate Reductase (DHFR), EC 1.5.1.3
   7,8-Dihydrofolate + proton + Nicotinamide adenine dinucleotide phosphate - reduced <-> Nicotinamide adenine dinucleotide phosphate + 5,6,7,8-Tetrahydrofolate  (cytosol)
   Genes: 1212545.3.peg.1994 or 1212545.3.peg.2445 or 1212545.3.peg.2462 or 1212545.3.peg.260

7. Folylpolyglutamate Synthetase (FPGS)
   ATP + 4 L-glutamate(1-) + 5,6,7,8-Tetrahydrofolate -> pentaglutamyl folate (THF) + ADP + 3 Water + proton + hydrogenphosphate  (cytosol)
   Genes: 1212545.3.peg.1529

8. TetrahydrofolateL-glutamate gamma-ligase (ADP-forming) (FPGS_tm), EC 6.3.2.17
   ATP + L-glutamate(1-) + 5,6,7,8-Tetrahydrofolate -> ADP + proton + hydrogenphosphate + Tetrahydrofolyl-[Glu](2)  (cytosol)
   Genes: g.25560.CDS.1603 and g.25560.CDS.1603

9. Formate-Tetrahydrofolate Ligase (FTHFL)
   ATP + Formate + 5,6,7,8-Tetrahydrofolate -> 10-Formyltetrahydrofolate + ADP + hydrogenphosphate  (cytosol)
   Genes: g.25560.CDS.1314

10. Folylpolyglutamate Synthetase (10Fthf) (FPGS7)
   10-Formyltetrahydrofolate + ATP + 4 L-glutamate(1-) -> 10-formyltetrahydrofolate-[Glu](5) + ADP + 3 Water + proton + hydrogenphosphate  (cytosol)
   Genes: g.25560.CDS.1603 and g.25560.CDS.1603

11. formyltetrahydrofolate deformylase (FTHFD), EC 3.5.1.10
   10-Formyltetrahydrofolate + Water -> Formate + proton + 5,6,7,8-Tetrahydrofolate  (cytosol)
   Genes: g.25560.CDS.228

12. Glutamate formiminotransferase (EC 2.1.2.5) @ Glutamate formyltransferase (GLUFORT)
   5-Formiminotetrahydrofolate + L-glutamate(1-) <-> N-Formimidoyl-L-glutamate + proton + 5,6,7,8-Tetrahydrofolate  (cytosol)
   Genes: g.25560.CDS.2381

13. Glycine Cleavage System (GLYCL), EC 1.4.4.2, 1.8.1.4, 2.1.2.10
   Glycine + Nicotinamide adenine dinucleotide + 5,6,7,8-Tetrahydrofolate -> carbon dioxide + 5,10-Methylenetetrahydrofolate + Nicotinamide adenine dinucleotide - reduced + Ammonium  (cytosol)
   Genes: g.25560.CDS.2296

14. methylenetetrahydrofolate reductase NADPH2 (METFR)
   5-Methyltetrahydrofolate + Nicotinamide adenine dinucleotide phosphate <-> 2 proton + 5,10-Methylenetetrahydrofolate + Nicotinamide adenine dinucleotide phosphate - reduced  (cytosol)
   Genes: g.25560.CDS.514

15. Methylenetetrahydrofolate Dehydrogenase (NADP) (MTHFD), EC 1.5.1.5
   5,10-Methylenetetrahydrofolate + Nicotinamide adenine dinucleotide phosphate <-> 5,10-Methenyltetrahydrofolate + Nicotinamide adenine dinucleotide phosphate - reduced  (cytosol)
   Genes: g.25560.CDS.2368 and g.25560.CDS.2368

16. aminomethyltransferase (FOMETR)
   5-formyltetrahydrofolate(2-) + proton <-> Water + 5,10-Methenyltetrahydrofolate  (cytosol)
   Genes: g.25560.CDS.2296

17. Methenyltetrahydrofolate Cyclohydrolase (MTHFC), EC 1.5.1.15, 3.5.4.9
   Water + 5,10-Methenyltetrahydrofolate <-> 10-Formyltetrahydrofolate + proton  (cytosol)
   Genes: g.25560.CDS.1314 or (g.25560.CDS.2368 and g.25560.CDS.2368)

18. 5-Methyltetrahydrofolate:NAD+ Oxidoreductase / Ec:1.5.1.20 (r0792)
   5-Methyltetrahydrofolate + Nicotinamide adenine dinucleotide <-> 2 proton + 5,10-Methylenetetrahydrofolate + Nicotinamide adenine dinucleotide - reduced  (cytosol)
   Genes: g.25560.CDS.514

19. dihydropteroate synthase (DHPS2), EC 2.5.1.15
   4-Aminobenzoate + 6-hydroxymethyl-dihydropterin pyrophosphate -> Dihydropteroate + Diphosphate  (cytosol)
   Genes: 1212545.3.peg.1059

20. dihydropteroate synthase (FOLD3), EC 2.5.1.15
   2-Amino-4-hydroxy-6-hydroxymethyl-7,8-dihydropteridine diphosphate + 4-Aminobenzoate -> Dihydropteroate + Diphosphate  (cytosol)
   Genes: g.25560.CDS.1098

21. alkaline phosphatase (Dihydroneopterin) (AKP1), EC 3.1.3.1
   7,8-dihydroneopterin 3-triphosphate(4-) + 3 Water -> Dihydroneopterin + 2 proton + 3 hydrogenphosphate  (cytosol)
   Genes: g.25560.CDS.711 or g.25560.CDS.1165

22. dihydroneopterin aldolase (DHNPA)
   Dihydroneopterin -> 2-Amino-4-hydroxy-6-hydroxymethyl-7,8-dihydropteridine + glycolaldehyde  (cytosol)
   Genes: g.25560.CDS.1910

23. 2-amino-4-hydroxy-6-hydroxymethyldihydropteridine diphosphokinase (HPPK)
   2-Amino-4-hydroxy-6-hydroxymethyl-7,8-dihydropteridine + ATP -> 2-Amino-4-hydroxy-6-hydroxymethyl-7,8-dihydropteridine diphosphate + AMP + proton  (cytosol)
   Genes: g.25560.CDS.1385

24. dihydroneopterin aldolase (DHNPA2)
   Dihydroneopterin -> 6-hydroxymethyl dihydropterin + glycolaldehyde  (cytosol)
   Genes: 1212545.3.peg.1060

25. 6-hydroxymethyl-dihydropterin pyrophosphokinase (HPPK2), EC 2.7.6.3
   6-hydroxymethyl dihydropterin + ATP -> 6-hydroxymethyl-dihydropterin pyrophosphate + AMP + proton  (cytosol)
   Genes: 1212545.3.peg.1061

26. 5-Formethyltetrahydrofolate Cyclo-Ligase (FTHFCL), EC 6.3.3.2
   5-formyltetrahydrofolate(2-) + ATP -> ADP + 5,10-Methenyltetrahydrofolate + hydrogenphosphate  (cytosol)
   Genes: g.25560.CDS.1454

27. GTP 7, 8-8, 9-Dihydrolase (r0120), EC 3.5.4.16
   GTP + Water -> Formamidopyrimidine nucleoside triphosphate  (cytosol)
   Genes: g.25560.CDS.287

28. Formamidopyrimidine Nucleoside Triphosphate 7, 8-8, 9-Dihydrolase (r0775), EC 3.5.4.16
   Formamidopyrimidine nucleoside triphosphate + Water -> 2,5-Diaminopyrimidine nucleoside triphosphate + Formate + proton  (cytosol)
   Genes: g.25560.CDS.287

29. GTP 7, 8-8, 9-Dihydrolase (r0777), EC 3.5.4.16
   2,5-Diaminopyrimidine nucleoside triphosphate -> 2,5-Diamino-6-(5-triphosphoryl-3,4-trihydroxy-2-oxopentyl)- amino-4-oxopyrimidine  (cytosol)
   Genes: g.25560.CDS.287

30. 2-Amino-4-Hydroxy-6- (Erythro-1, 2, 3-Trihydroxypropyl) Dihydropteridine Triphosphate 7, 8-8, 9-Dihydrolase (r0708), EC 3.5.4.16
   7,8-dihydroneopterin 3-triphosphate(4-) + Water -> 2,5-Diamino-6-(5-triphosphoryl-3,4-trihydroxy-2-oxopentyl)- amino-4-oxopyrimidine  (cytosol)
   Genes: g.25560.CDS.287

Genes: 1212545.3.peg.113, 1212545.3.peg.114, g.25560.CDS.711, g.25560.CDS.1165, g.25560.CDS.1577, g.25560.CDS.466, g.25560.CDS.2073, g.25560.CDS.2236, 1212545.3.peg.1994, 1212545.3.peg.2445, 1212545.3.peg.2462, 1212545.3.peg.260, 1212545.3.peg.1529, g.25560.CDS.1910, 1212545.3.peg.1060, g.25560.CDS.1098, 1212545.3.peg.1059, g.25560.CDS.2296, g.25560.CDS.1603, g.25560.CDS.1454, g.25560.CDS.228, g.25560.CDS.1314, g.25560.CDS.2381, g.25560.CDS.1385, 1212545.3.peg.1061, g.25560.CDS.514, g.25560.CDS.2368, g.25560.CDS.287